Fatty acid synthesis in Bacteroides xylanisolvens SD CC 2a
Subsystem of Bacteroides ovatus SD CC 2a (cgj-tang/MAMBO_MCMC_run), a genome-scale metabolic model of Bacteroides xylanisolvens SD CC 2a. It holds 79 reactions and 14 genes.
The model file names no subsystems; reactions are grouped by the subsystem or pathway that their identifiers have in BiGG, VMH, KEGG or MetaCyc, so a group may be only a fragment of its pathway.

1. 2-methylpropionyl-ACPmalonyl-[acyl-carrier-protein] C-acyltransferase (decarboxylating), EC 2.3.1.41
   2-methylpropionyl-ACP,isobutyryl-ACP + H+ + Malonyl-[acyl-carrier protein] -> 4-methyl-3-oxo-pentanoyl-ACP + acyl carrier protein + CO2  (cytosol)
   Genes: (0000000.0.peg.1135 and 0000000.0.peg.1144 and 0000000.0.peg.3158) or (0000000.0.peg.2824 and 0000000.0.peg.3158)

2. 4-methyl-3-oxo-pentanoyl-ACPNADP+ oxidoreductase, EC 1.1.1.100
   4-methyl-3-oxo-pentanoyl-ACP + H+ + NADPH <-> 4-methyl-3-hydroxy-pentanoyl-ACP + NADP+  (cytosol)
   Genes: (0000000.0.peg.1944 and 0000000.0.peg.505) or 0000000.0.peg.4760

3. 4-methyl-3-hydroxy-pentanoyl-ACP hydro-lyase, EC 4.2.1.59
   4-methyl-3-hydroxy-pentanoyl-ACP -> 4-methyl-trans-pent-2-enoyl-ACP + H2O  (cytosol)
   Genes: 0000000.0.peg.3306

4. 4-methyl-trans-pent-2-enoyl-ACPNAD+ oxidoreductase (A-specific), EC 1.3.1.9
   4-methyl-trans-pent-2-enoyl-ACP + H+ + NADH -> 4-methyl-pentanoyl-ACP + NAD+  (cytosol)
   Genes: 0000000.0.peg.3316

5. 4-methyl-pentanoyl-ACPmalonyl-[acyl-carrier-protein] C-acyltransferase (decarboxylating), EC 2.3.1.41
   4-methyl-pentanoyl-ACP + H+ + Malonyl-[acyl-carrier protein] -> 6-methyl-3-oxo-heptanoyl-ACP + acyl carrier protein + CO2  (cytosol)
   Genes: (0000000.0.peg.1135 and 0000000.0.peg.1144 and 0000000.0.peg.3158) or (0000000.0.peg.2824 and 0000000.0.peg.3158)

6. 6-methyl-3-oxo-heptanoyl-ACPNADP+ oxidoreductase, EC 1.1.1.100
   6-methyl-3-oxo-heptanoyl-ACP + H+ + NADPH <-> 6-methyl-3-hydroxy-heptanoyl-ACP + NADP+  (cytosol)
   Genes: (0000000.0.peg.1944 and 0000000.0.peg.505) or 0000000.0.peg.4760

7. 6-methyl-3-hydroxy-heptanoyl-ACP hydro-lyase, EC 4.2.1.59
   6-methyl-3-hydroxy-heptanoyl-ACP -> 6-methyl-trans-hept-2-enoyl-ACP + H2O  (cytosol)
   Genes: 0000000.0.peg.3306

8. 6-methyl-trans-hept-2-enoyl-ACPNAD+ oxidoreductase (A-specific), EC 1.3.1.9
   6-methyl-trans-hept-2-enoyl-ACP + H+ + NADH -> 6-methyl-heptanoyl-ACP + NAD+  (cytosol)
   Genes: 0000000.0.peg.3316

9. 6-methyl-heptanoyl-ACPmalonyl-[acyl-carrier-protein] C-acyltransferase (decarboxylating), EC 2.3.1.41
   6-methyl-heptanoyl-ACP + H+ + Malonyl-[acyl-carrier protein] -> 8-methyl-3-oxo-nonanoyl-ACP + acyl carrier protein + CO2  (cytosol)
   Genes: (0000000.0.peg.1135 and 0000000.0.peg.1144 and 0000000.0.peg.3158) or (0000000.0.peg.2824 and 0000000.0.peg.3158)

10. 8-methyl-3-oxo-nonanoyl-ACPNADP+ oxidoreductase, EC 1.1.1.100
   8-methyl-3-oxo-nonanoyl-ACP + H+ + NADPH <-> 8-methyl-3-hydroxy-nonanoyl-ACP + NADP+  (cytosol)
   Genes: (0000000.0.peg.1944 and 0000000.0.peg.505) or 0000000.0.peg.4760

11. 8-methyl-3-hydroxy-nonanoyl-ACP hydro-lyase, EC 4.2.1.59
   8-methyl-3-hydroxy-nonanoyl-ACP -> 8-methyl-trans-non-2-enoyl-ACP + H2O  (cytosol)
   Genes: 0000000.0.peg.3306

12. 8-methyl-trans-non-2-enoyl-ACPNAD+ oxidoreductase (A-specific), EC 1.3.1.9
   8-methyl-trans-non-2-enoyl-ACP + H+ + NADH -> 8-methyl-nonanoyl-ACP + NAD+  (cytosol)
   Genes: 0000000.0.peg.3316

13. 8-methyl-nonanoyl-ACPmalonyl-[acyl-carrier-protein] C-acyltransferase (decarboxylating), EC 2.3.1.41
   8-methyl-nonanoyl-ACP + H+ + Malonyl-[acyl-carrier protein] -> 10-methyl-3-oxo-undecanoyl-ACP + acyl carrier protein + CO2  (cytosol)
   Genes: (0000000.0.peg.1135 and 0000000.0.peg.1144 and 0000000.0.peg.3158) or (0000000.0.peg.2824 and 0000000.0.peg.3158)

14. 10-methyl-3-oxo-undecanoyl-ACPNADP+ oxidoreductase, EC 1.1.1.100
   10-methyl-3-oxo-undecanoyl-ACP + H+ + NADPH <-> 10-methyl-3-hydroxy-undecanoyl-ACP + NADP+  (cytosol)
   Genes: (0000000.0.peg.1944 and 0000000.0.peg.505) or 0000000.0.peg.4760

15. 10-methyl-3-hydroxy-undecanoyl-ACP hydro-lyase, EC 4.2.1.59
   10-methyl-3-hydroxy-undecanoyl-ACP -> 10-methyl-trans-undec-2-enoyl-ACP + H2O  (cytosol)
   Genes: 0000000.0.peg.3306

16. 10-methyl-trans-undec-2-enoyl-ACPNAD+ oxidoreductase (A-specific), EC 1.3.1.9
   10-methyl-trans-undec-2-enoyl-ACP + H+ + NADH -> 10-methyl-undecanoyl-ACP + NAD+  (cytosol)
   Genes: 0000000.0.peg.3316

17. 10-methyl-undecanoyl-ACPmalonyl-[acyl-carrier-protein] C-acyltransferase (decarboxylating), EC 2.3.1.41
   10-methyl-undecanoyl-ACP + H+ + Malonyl-[acyl-carrier protein] -> 12-methyl-3-oxo-tridecanoyl-ACP + acyl carrier protein + CO2  (cytosol)
   Genes: (0000000.0.peg.1135 and 0000000.0.peg.1144 and 0000000.0.peg.3158) or (0000000.0.peg.2824 and 0000000.0.peg.3158)

18. 12-methyl-3-oxo-tridecanoyl-ACPNADP+ oxidoreductase, EC 1.1.1.100
   12-methyl-3-oxo-tridecanoyl-ACP + H+ + NADPH <-> 12-methyl-3-hydroxy-tridecanoyl-ACP + NADP+  (cytosol)
   Genes: (0000000.0.peg.1944 and 0000000.0.peg.505) or 0000000.0.peg.4760

19. 12-methyl-3-hydroxy-tridecanoyl-ACP hydro-lyase, EC 4.2.1.59
   12-methyl-3-hydroxy-tridecanoyl-ACP -> 12-methyl-trans-tridec-2-enoyl-ACP + H2O  (cytosol)
   Genes: 0000000.0.peg.3306

20. 12-methyl-trans-tridec-2-enoyl-ACPNAD+ oxidoreductase (A-specific), EC 1.3.1.9
   12-methyl-trans-tridec-2-enoyl-ACP + H+ + NADH -> 12-methyl-tridecanoyl-ACP + NAD+  (cytosol)
   Genes: 0000000.0.peg.3316

21. 12-methyl-tridecanoyl-ACPmalonyl-[acyl-carrier-protein] C-acyltransferase (decarboxylating), EC 2.3.1.41
   12-methyl-tridecanoyl-ACP + H+ + Malonyl-[acyl-carrier protein] -> 14-methyl-3-oxo-pentadecanoyl-ACP + acyl carrier protein + CO2  (cytosol)
   Genes: (0000000.0.peg.1135 and 0000000.0.peg.1144 and 0000000.0.peg.3158) or (0000000.0.peg.2824 and 0000000.0.peg.3158)

22. 14-methyl-3-oxo-pentadecanoyl-ACPNADP+ oxidoreductase, EC 1.1.1.100
   14-methyl-3-oxo-pentadecanoyl-ACP + H+ + NADPH <-> 14-methyl-3-hydroxy-pentadecanoyl-ACP + NADP+  (cytosol)
   Genes: (0000000.0.peg.1944 and 0000000.0.peg.505) or 0000000.0.peg.4760

23. 14-methyl-3-hydroxy-pentadecanoyl-ACP hydro-lyase, EC 4.2.1.59
   14-methyl-3-hydroxy-pentadecanoyl-ACP -> 14-methyl-trans-pentadec-2-enoyl-ACP + H2O  (cytosol)
   Genes: 0000000.0.peg.3306

24. 14-methyl-trans-pentadec-2-enoyl-ACPNAD+ oxidoreductase (A-specific), EC 1.3.1.9
   14-methyl-trans-pentadec-2-enoyl-ACP + H+ + NADH -> 14-methyl-pentadecanoyl-ACP + NAD+  (cytosol)
   Genes: 0000000.0.peg.3316

25. 3-methylbutanoyl-ACPmalonyl-[acyl-carrier-protein] C-acyltransferase (decarboxylating), EC 2.3.1.41
   3-methylbutanoyl-ACP,isovaleryl-ACP + H+ + Malonyl-[acyl-carrier protein] -> 5-methyl-3-oxo-hexanoyl-ACP + acyl carrier protein + CO2  (cytosol)
   Genes: (0000000.0.peg.1135 and 0000000.0.peg.1144 and 0000000.0.peg.3158) or (0000000.0.peg.2824 and 0000000.0.peg.3158)

26. 5-methyl-3-oxo-hexanoyl-ACPNADP+ oxidoreductase, EC 1.1.1.100
   5-methyl-3-oxo-hexanoyl-ACP + H+ + NADPH <-> 5-methyl-3-hydroxy-hexanoyl-ACP + NADP+  (cytosol)
   Genes: (0000000.0.peg.1944 and 0000000.0.peg.505) or 0000000.0.peg.4760

27. 5-methyl-3-hydroxy-hexanoyl-ACP hydro-lyase, EC 4.2.1.59
   5-methyl-3-hydroxy-hexanoyl-ACP -> 5-methyl-trans-hex-2-enoyl-ACP + H2O  (cytosol)
   Genes: 0000000.0.peg.3306

28. 5-methyl-trans-hex-2-enoyl-ACPNAD+ oxidoreductase (A-specific), EC 1.3.1.9
   5-methyl-trans-hex-2-enoyl-ACP + H+ + NADH -> 5-methyl-hexanoyl-ACP + NAD+  (cytosol)
   Genes: 0000000.0.peg.3316

29. 5-methyl-hexanoyl-ACPmalonyl-[acyl-carrier-protein] C-acyltransferase (decarboxylating), EC 2.3.1.41
   5-methyl-hexanoyl-ACP + H+ + Malonyl-[acyl-carrier protein] -> 7-methyl-3-oxo-octanoyl-ACP + acyl carrier protein + CO2  (cytosol)
   Genes: (0000000.0.peg.1135 and 0000000.0.peg.1144 and 0000000.0.peg.3158) or (0000000.0.peg.2824 and 0000000.0.peg.3158)

30. 7-methyl-3-oxo-octanoyl-ACPNADP+ oxidoreductase, EC 1.1.1.100
   7-methyl-3-oxo-octanoyl-ACP + H+ + NADPH <-> 7-methyl-3-hydroxy-octanoyl-ACP + NADP+  (cytosol)
   Genes: (0000000.0.peg.1944 and 0000000.0.peg.505) or 0000000.0.peg.4760

31. 7-methyl-3-hydroxy-octanoyl-ACP hydro-lyase, EC 4.2.1.59
   7-methyl-3-hydroxy-octanoyl-ACP -> 7-methyl-trans-oct-2-enoyl-ACP + H2O  (cytosol)
   Genes: 0000000.0.peg.3306

32. 7-methyl-trans-oct-2-enoyl-ACPNAD+ oxidoreductase (A-specific), EC 1.3.1.9
   7-methyl-trans-oct-2-enoyl-ACP + H+ + NADH -> 7-methyl-octanoyl-ACP + NAD+  (cytosol)
   Genes: 0000000.0.peg.3316

33. 7-methyl-octanoyl-ACPmalonyl-[acyl-carrier-protein] C-acyltransferase (decarboxylating), EC 2.3.1.41
   7-methyl-octanoyl-ACP + H+ + Malonyl-[acyl-carrier protein] -> 9-methyl-3-oxo-decanoyl-ACP + acyl carrier protein + CO2  (cytosol)
   Genes: (0000000.0.peg.1135 and 0000000.0.peg.1144 and 0000000.0.peg.3158) or (0000000.0.peg.2824 and 0000000.0.peg.3158)

34. 9-methyl-3-oxo-decanoyl-ACPNADP+ oxidoreductase, EC 1.1.1.100
   9-methyl-3-oxo-decanoyl-ACP + H+ + NADPH <-> 9-methyl-3-hydroxy-decanoyl-ACP + NADP+  (cytosol)
   Genes: (0000000.0.peg.1944 and 0000000.0.peg.505) or 0000000.0.peg.4760

35. 9-methyl-3-hydroxy-decanoyl-ACP hydro-lyase, EC 4.2.1.59
   9-methyl-3-hydroxy-decanoyl-ACP -> 9-methyl-trans-dec-2-enoyl-ACP + H2O  (cytosol)
   Genes: 0000000.0.peg.3306

36. 9-methyl-trans-dec-2-enoyl-ACPNAD+ oxidoreductase (A-specific), EC 1.3.1.9
   9-methyl-trans-dec-2-enoyl-ACP + H+ + NADH -> 9-methyl-decanoyl-ACP + NAD+  (cytosol)
   Genes: 0000000.0.peg.3316

37. 9-methyl-decanoyl-ACPmalonyl-[acyl-carrier-protein] C-acyltransferase (decarboxylating), EC 2.3.1.41
   9-methyl-decanoyl-ACP + H+ + Malonyl-[acyl-carrier protein] -> 11-methyl-3-oxo-dodecanoyl-ACP + acyl carrier protein + CO2  (cytosol)
   Genes: (0000000.0.peg.1135 and 0000000.0.peg.1144 and 0000000.0.peg.3158) or (0000000.0.peg.2824 and 0000000.0.peg.3158)

38. 11-methyl-3-oxo-dodecanoyl-ACPNADP+ oxidoreductase, EC 1.1.1.100
   11-methyl-3-oxo-dodecanoyl-ACP + H+ + NADPH <-> 11-methyl-3-hydroxy-dodecanoyl-ACP + NADP+  (cytosol)
   Genes: (0000000.0.peg.1944 and 0000000.0.peg.505) or 0000000.0.peg.4760

39. 11-methyl-3-hydroxy-dodecanoyl-ACP hydro-lyase, EC 4.2.1.59
   11-methyl-3-hydroxy-dodecanoyl-ACP -> 11-methyl-trans-dodec-2-enoyl-ACP + H2O  (cytosol)
   Genes: 0000000.0.peg.3306

40. 11-methyl-trans-dodec-2-enoyl-ACPNAD+ oxidoreductase (A-specific), EC 1.3.1.9
   11-methyl-trans-dodec-2-enoyl-ACP + H+ + NADH -> 11-methyl-dodecanoyl-ACP + NAD+  (cytosol)
   Genes: 0000000.0.peg.3316

41. 11-methyl-dodecanoyl-ACPmalonyl-[acyl-carrier-protein] C-acyltransferase (decarboxylating), EC 2.3.1.41
   11-methyl-dodecanoyl-ACP + H+ + Malonyl-[acyl-carrier protein] -> 13-methyl-3-oxo-tetra-decanoyl-ACP + acyl carrier protein + CO2  (cytosol)
   Genes: (0000000.0.peg.1135 and 0000000.0.peg.1144 and 0000000.0.peg.3158) or (0000000.0.peg.2824 and 0000000.0.peg.3158)

42. 13-methyl-3-oxo-tetra-decanoyl-ACPNADP+ oxidoreductase, EC 1.1.1.100
   13-methyl-3-oxo-tetra-decanoyl-ACP + H+ + NADPH <-> 13-methyl-3-hydroxy-tetra-decanoyl-ACP + NADP+  (cytosol)
   Genes: (0000000.0.peg.1944 and 0000000.0.peg.505) or 0000000.0.peg.4760

43. 13-methyl-3-hydroxy-tetra-decanoyl-ACP hydro-lyase, EC 4.2.1.59
   13-methyl-3-hydroxy-tetra-decanoyl-ACP -> 13-methyl-trans-tetra-dec-2-enoyl-ACP + H2O  (cytosol)
   Genes: 0000000.0.peg.3306

44. 13-methyl-trans-tetra-dec-2-enoyl-ACPNAD+ oxidoreductase (A-specific), EC 1.3.1.9
   13-methyl-trans-tetra-dec-2-enoyl-ACP + H+ + NADH -> 13-methyl-tetra-decanoyl-ACP + NAD+  (cytosol)
   Genes: 0000000.0.peg.3316

45. 13-methyl-tetra-decanoyl-ACPmalonyl-[acyl-carrier-protein] C-acyltransferase (decarboxylating), EC 2.3.1.41
   13-methyl-tetra-decanoyl-ACP + H+ + Malonyl-[acyl-carrier protein] -> 15-methyl-3-oxo-hexa-decanoyl-ACP + acyl carrier protein + CO2  (cytosol)
   Genes: (0000000.0.peg.1135 and 0000000.0.peg.1144 and 0000000.0.peg.3158) or (0000000.0.peg.2824 and 0000000.0.peg.3158)

46. 15-methyl-3-oxo-hexa-decanoyl-ACPNADP+ oxidoreductase, EC 1.1.1.100
   15-methyl-3-oxo-hexa-decanoyl-ACP + H+ + NADPH <-> 15-methyl-3-hydroxy-hexa-decanoyl-ACP + NADP+  (cytosol)
   Genes: (0000000.0.peg.1944 and 0000000.0.peg.505) or 0000000.0.peg.4760

47. 15-methyl-3-hydroxy-hexa-decanoyl-ACP hydro-lyase, EC 4.2.1.59
   15-methyl-3-hydroxy-hexa-decanoyl-ACP -> 15-methyl-trans-hexa-dec-2-enoyl-ACP + H2O  (cytosol)
   Genes: 0000000.0.peg.3306

48. 15-methyl-trans-hexa-dec-2-enoyl-ACPNAD+ oxidoreductase (A-specific), EC 1.3.1.9
   15-methyl-trans-hexa-dec-2-enoyl-ACP + H+ + NADH -> 15-methyl-hexa-decanoyl-ACP + NAD+  (cytosol)
   Genes: 0000000.0.peg.3316

49. 4-methyl-3-oxo-hexanoyl-ACPmalonyl-[acyl-carrier-protein] C-acyltransferase (decarboxylating), EC 2.3.1.41
   2-methylbutanoyl-ACP,2-methylbutyryl-ACP + H+ + Malonyl-[acyl-carrier protein] -> 4-methyl-3-oxo-hexanoyl-ACP + acyl carrier protein + CO2  (cytosol)
   Genes: (0000000.0.peg.1135 and 0000000.0.peg.1144 and 0000000.0.peg.3158) or (0000000.0.peg.2824 and 0000000.0.peg.3158)

50. 4-methyl-3-oxo-hexanoyl-ACPNADP+ oxidoreductase, EC 1.1.1.100
   4-methyl-3-oxo-hexanoyl-ACP + H+ + NADPH <-> 4-methyl-3-hydroxy-hexanoyl-ACP + NADP+  (cytosol)
   Genes: (0000000.0.peg.1944 and 0000000.0.peg.505) or 0000000.0.peg.4760

51. 4-methyl-3-hydroxy-hexanoyl-ACP hydro-lyase, EC 4.2.1.59
   4-methyl-3-hydroxy-hexanoyl-ACP -> 4-methyl-trans-hex-2-enoyl-ACP + H2O  (cytosol)
   Genes: 0000000.0.peg.3306

52. 4-methyl-trans-hex-2-enoyl-ACPNAD+ oxidoreductase (A-specific), EC 1.3.1.9
   4-methyl-trans-hex-2-enoyl-ACP + H+ + NADH -> 4-methyl-hexanoyl-ACP + NAD+  (cytosol)
   Genes: 0000000.0.peg.3316

53. 4-methyl-hexanoyl-ACPmalonyl-[acyl-carrier-protein] C-acyltransferase (decarboxylating), EC 2.3.1.41
   4-methyl-hexanoyl-ACP + H+ + Malonyl-[acyl-carrier protein] -> 6-methyl-3-oxo-octanoyl-ACP + acyl carrier protein + CO2  (cytosol)
   Genes: (0000000.0.peg.1135 and 0000000.0.peg.1144 and 0000000.0.peg.3158) or (0000000.0.peg.2824 and 0000000.0.peg.3158)

54. 6-methyl-3-oxo-octanoyl-ACPNADP+ oxidoreductase, EC 1.1.1.100
   6-methyl-3-oxo-octanoyl-ACP + H+ + NADPH <-> 6-methyl-3-hydroxy-octanoyl-ACP + NADP+  (cytosol)
   Genes: (0000000.0.peg.1944 and 0000000.0.peg.505) or 0000000.0.peg.4760

55. 6-methyl-3-hydroxy-octanoyl-ACP hydro-lyase, EC 4.2.1.59
   6-methyl-3-hydroxy-octanoyl-ACP -> 6-methyl-trans-oct-2-enoyl-ACP + H2O  (cytosol)
   Genes: 0000000.0.peg.3306

56. 6-methyl-trans-oct-2-enoyl-ACPNAD+ oxidoreductase (A-specific), EC 1.3.1.9
   6-methyl-trans-oct-2-enoyl-ACP + H+ + NADH -> 6-methyl-octanoyl-ACP + NAD+  (cytosol)
   Genes: 0000000.0.peg.3316

57. 6-methyl-octanoyl-ACPmalonyl-[acyl-carrier-protein] C-acyltransferase (decarboxylating), EC 2.3.1.41
   6-methyl-octanoyl-ACP + H+ + Malonyl-[acyl-carrier protein] -> 8-methyl-3-oxo-decanoyl-ACP + acyl carrier protein + CO2  (cytosol)
   Genes: (0000000.0.peg.1135 and 0000000.0.peg.1144 and 0000000.0.peg.3158) or (0000000.0.peg.2824 and 0000000.0.peg.3158)

58. 8-methyl-3-oxo-decanoyl-ACPNADP+ oxidoreductase, EC 1.1.1.100
   8-methyl-3-oxo-decanoyl-ACP + H+ + NADPH <-> 8-methyl-3-hydroxy-decanoyl-ACP + NADP+  (cytosol)
   Genes: (0000000.0.peg.1944 and 0000000.0.peg.505) or 0000000.0.peg.4760

59. 8-methyl-3-hydroxy-decanoyl-ACP hydro-lyase, EC 4.2.1.59
   8-methyl-3-hydroxy-decanoyl-ACP -> 8-methyl-trans-dec-2-enoyl-ACP + H2O  (cytosol)
   Genes: 0000000.0.peg.3306

60. 8-methyl-trans-dec-2-enoyl-ACPNAD+ oxidoreductase (A-specific), EC 1.3.1.9
   8-methyl-trans-dec-2-enoyl-ACP + H+ + NADH -> 8-methyl-decanoyl-ACP + NAD+  (cytosol)
   Genes: 0000000.0.peg.3316

61. 8-methyl-decanoyl-ACPmalonyl-[acyl-carrier-protein] C-acyltransferase (decarboxylating), EC 2.3.1.41
   8-methyl-decanoyl-ACP + H+ + Malonyl-[acyl-carrier protein] -> 10-methyl-3-oxo-dodecanoyl-ACP + acyl carrier protein + CO2  (cytosol)
   Genes: (0000000.0.peg.1135 and 0000000.0.peg.1144 and 0000000.0.peg.3158) or (0000000.0.peg.2824 and 0000000.0.peg.3158)

62. 10-methyl-3-oxo-dodecanoyl-ACPNADP+ oxidoreductase, EC 1.1.1.100
   10-methyl-3-oxo-dodecanoyl-ACP + H+ + NADPH <-> 10-methyl-3-hydroxy-dodecanoyl-ACP + NADP+  (cytosol)
   Genes: (0000000.0.peg.1944 and 0000000.0.peg.505) or 0000000.0.peg.4760

63. 10-methyl-3-hydroxy-dodecanoyl-ACP hydro-lyase, EC 4.2.1.59
   10-methyl-3-hydroxy-dodecanoyl-ACP -> 10-methyl-trans-dodec-2-enoyl-ACP + H2O  (cytosol)
   Genes: 0000000.0.peg.3306

64. 10-methyl-trans-dodec-2-enoyl-ACPNAD+ oxidoreductase (A-specific), EC 1.3.1.9
   10-methyl-trans-dodec-2-enoyl-ACP + H+ + NADH -> 10-methyl-dodecanoyl-ACP + NAD+  (cytosol)
   Genes: 0000000.0.peg.3316

65. 10-methyl-dodecanoyl-ACPmalonyl-[acyl-carrier-protein] C-acyltransferase (decarboxylating), EC 2.3.1.41
   10-methyl-dodecanoyl-ACP + H+ + Malonyl-[acyl-carrier protein] -> 12-methyl-3-oxo-tetra-decanoyl-ACP + acyl carrier protein + CO2  (cytosol)
   Genes: (0000000.0.peg.1135 and 0000000.0.peg.1144 and 0000000.0.peg.3158) or (0000000.0.peg.2824 and 0000000.0.peg.3158)

66. 12-methyl-3-oxo-tetra-decanoyl-ACPNADP+ oxidoreductase, EC 1.1.1.100
   12-methyl-3-oxo-tetra-decanoyl-ACP + H+ + NADPH <-> 12-methyl-3-hydroxy-tetra-decanoyl-ACP + NADP+  (cytosol)
   Genes: (0000000.0.peg.1944 and 0000000.0.peg.505) or 0000000.0.peg.4760

67. 12-methyl-3-hydroxy-tetra-decanoyl-ACP hydro-lyase, EC 4.2.1.59
   12-methyl-3-hydroxy-tetra-decanoyl-ACP -> 12-methyl-trans-tetra-dec-2-enoyl-ACP + H2O  (cytosol)
   Genes: 0000000.0.peg.3306

68. 12-methyl-trans-tetra-dec-2-enoyl-ACPNAD+ oxidoreductase (A-specific), EC 1.3.1.9
   12-methyl-trans-tetra-dec-2-enoyl-ACP + H+ + NADH -> 12-methyl-tetra-decanoyl-ACP + NAD+  (cytosol)
   Genes: 0000000.0.peg.3316

69. 12-methyl-tetra-decanoyl-ACPmalonyl-[acyl-carrier-protein] C-acyltransferase (decarboxylating), EC 2.3.1.41
   12-methyl-tetra-decanoyl-ACP + H+ + Malonyl-[acyl-carrier protein] -> 14-methyl-3-oxo-hexa-decanoyl-ACP + acyl carrier protein + CO2  (cytosol)
   Genes: (0000000.0.peg.1135 and 0000000.0.peg.1144 and 0000000.0.peg.3158) or (0000000.0.peg.2824 and 0000000.0.peg.3158)

70. 14-methyl-3-oxo-hexa-decanoyl-ACPNADP+ oxidoreductase, EC 1.1.1.100
   14-methyl-3-oxo-hexa-decanoyl-ACP + H+ + NADPH <-> 14-methyl-3-hydroxy-hexa-decanoyl-ACP + NADP+  (cytosol)
   Genes: (0000000.0.peg.1944 and 0000000.0.peg.505) or 0000000.0.peg.4760

71. 14-methyl-3-hydroxy-hexa-decanoyl-ACP hydro-lyase, EC 4.2.1.59
   14-methyl-3-hydroxy-hexa-decanoyl-ACP -> 14-methyl-trans-hexa-dec-2-enoyl-ACP + H2O  (cytosol)
   Genes: 0000000.0.peg.3306

72. 14-methyl-trans-hexa-dec-2-enoyl-ACPNAD+ oxidoreductase (A-specific), EC 1.3.1.9
   14-methyl-trans-hexa-dec-2-enoyl-ACP + H+ + NADH -> 14-methyl-hexa-decanoyl-ACP + NAD+  (cytosol)
   Genes: 0000000.0.peg.3316

73. fatty-acid--CoA ligase (ANTEISO15), EC 6.2.1.3
   ATP + CoA + Fatty acid (Anteiso-C15:0) <-> fa4coa,Anteiso-C15:0 CoA Anteisopentadecanoyl-CoA + AMP + Diphosphate  (cytosol)
   Genes: (0000000.0.peg.1499 and 0000000.0.peg.4005 and 0000000.0.peg.4478) or 0000000.0.peg.3908 or 0000000.0.peg.4878

74. fatty-acid--CoA ligase (ANTEISO17), EC 6.2.1.3
   ATP + CoA + Fatty acid (Anteiso-C17:0) <-> fa12coa,Anteiso-C17:0 CoA Anteisoheptadecanoyl-CoA + AMP + Diphosphate  (cytosol)
   Genes: (0000000.0.peg.1499 and 0000000.0.peg.4005 and 0000000.0.peg.4478) or 0000000.0.peg.3908 or 0000000.0.peg.4878

75. fatty-acid--CoA ligase (ISO14), EC 6.2.1.3
   ATP + CoA + Fatty acid (Iso-C14:0) <-> AMP + fa1coa,Iso-C14:0 CoA Isotetradecanoyl-CoA + Diphosphate  (cytosol)
   Genes: (0000000.0.peg.1499 and 0000000.0.peg.4005 and 0000000.0.peg.4478) or 0000000.0.peg.3908 or 0000000.0.peg.4878

76. fatty-acid--CoA ligase (ISO15), EC 6.2.1.3
   ATP + CoA + Fatty acid (Iso-C15:0) <-> AMP + fa3coa,Iso-C15:0 CoA Isopentadecanoyl-CoA + Diphosphate  (cytosol)
   Genes: (0000000.0.peg.1499 and 0000000.0.peg.4005 and 0000000.0.peg.4478) or 0000000.0.peg.3908 or 0000000.0.peg.4878

77. fatty-acid--CoA ligase (ISO16), EC 6.2.1.3
   ATP + CoA + Fatty acid (iso-C16:0) <-> AMP + fa6coa,Iso-C16:0 CoA Isohexadecanoyl-CoA + Diphosphate  (cytosol)
   Genes: (0000000.0.peg.1499 and 0000000.0.peg.4005 and 0000000.0.peg.4478) or 0000000.0.peg.3908 or 0000000.0.peg.4878

78. fatty-acid--CoA ligase (ISO17), EC 6.2.1.3
   ATP + CoA + Fatty acid (Iso-C17:0) <-> AMP + fa11coa, Iso-C17:0 CoA Isoheptadecanoyl-CoA + Diphosphate  (cytosol)
   Genes: (0000000.0.peg.1499 and 0000000.0.peg.4005 and 0000000.0.peg.4478) or 0000000.0.peg.3908 or 0000000.0.peg.4878

79. 3-hydroxy-palmetoyl-ACP synthesis, EC 2.3.1.41
   2 H+ + Malonyl-[acyl-carrier protein] + Myristoyl-ACP (n-C14:0ACP) + NADPH -> R-3-hydroxypalmitoyl-[acyl-carrier protein] + acyl carrier protein + CO2 + NADP+  (cytosol)